AGORA2 Escherichia coli DEC5C: Drug metabolism
Organism: Escherichia coli DEC5C
184 reactions and 3 genes.

1. 1-hydroxy S-ibuprofen beta-glucuronidase (1HIBUP_S_GLCAASE)
   1-hydroxy S-ibuprofen-glucuronide + H2O -> 1-hydroxy S-ibuprofen + D-glucuronate + H+  (cytosol)
   Genes: 868157.3.2091_56.peg

2. 1-OH-midazolam-glucuronide beta-glucuronidase (1HMDGLUC_GLCAASE)
   1-OH-midazolam-glucuronide + H2O -> 1-OH-midazolam + D-glucuronate  (cytosol)
   Genes: 868157.3.2091_56.peg

3. 2-hydroxy-atorvastatin-acyl-glucuronide beta-glucuronidase (2HATVACIDGLUC_GLCAASE)
   2-hydroxy-atorvastatin-acyl-glucuronide + H2O -> 2-hydroxy-atorvastatin-acid / ortho-hydroxy-atorvastatin acid + D-glucuronate + H+  (cytosol)
   Genes: 868157.3.2091_56.peg

4. 2-hydroxy-atorvastatin-lactone-glucuronide beta-glucuronidase (2HATVLACGLUC_GLCAASE)
   2-hydroxy-atorvastatin-lactone-glucuronide + H2O -> 2-hydroxy-atorvastatin-lactone / ortho-hydroxy-atorvastatin lactone + D-glucuronate  (cytosol)
   Genes: 868157.3.2091_56.peg

5. 2-hydroxy-S-ibuprofen beta-glucuronidase (2HIBUP_S_GLCAASE)
   2-hydroxy S-ibuprofen-glucuronide + H2O -> 2-hydroxy-S-ibuprofen + D-glucuronate + H+  (cytosol)
   Genes: 868157.3.2091_56.peg

6. 2-Hydroxy Carbamazepine Glucuronide beta-glucuronidase (2OH_CBZ_GLC_GLCAASE)
   2-Hydroxy Carbamazepine Glucuronide + H2O -> 2-Hydroxycarbamazepine + D-glucuronate  (cytosol)
   Genes: 868157.3.2091_56.peg

7. 2-Hydroxymetronidazole Glucuronide beta-glucuronidase (2OH_MTZ_GLC_GLCAASE)
   2-Hydroxymetronidazole Glucuronide + H2O -> 2-Hydroxymetronidazole + D-glucuronate  (cytosol)
   Genes: 868157.3.2091_56.peg

8. 3-hydroxy S-ibuprofen beta-glucuronidase (3HIBUP_S_GLCAASE)
   3-hydroxy S-ibuprofen-glucuronide + H2O -> 3-hydroxy S-ibuprofen + D-glucuronate + H+  (cytosol)
   Genes: 868157.3.2091_56.peg

9. 3-Hydroxy Carbamazepine Glucuronide beta-glucuronidase (3OH_CBZ_GLC_GLCAASE)
   3-Hydroxy Carbamazepine Glucuronide + H2O -> 3-Hydroxycarbamazepine + D-glucuronate  (cytosol)
   Genes: 868157.3.2091_56.peg

10. 3-Hydroxydesloratadine Glucuronide beta-glucuronidase (3OH_DLOR_GLC_GLCAASE)
   3-Hydroxydesloratadine Glucuronide + H2O -> 3-Hydroxydesloratadine + D-glucuronate  (cytosol)
   Genes: 868157.3.2091_56.peg

11. 3-Hydroxy N-Desethylamiodarone Glucuronide (3-Hydroxy_MDEA_Glc) (M15) beta-glucuronidase (3OH_MDEA_GLC_GLCAASE)
   3-Hydroxy N-Desethylamiodarone Glucuronide (3-Hydroxy_MDEA_Glc) (M15) + H2O -> 3-Hydroxy N-Desethylamiodarone (3-Hydroxy_MDEA) (M8) + D-glucuronate  (cytosol)
   Genes: 868157.3.2091_56.peg

12. 3-Hydroxymorphinan O-Glucuronide beta-glucuronidase (3OH_MXN_GLC_GLCAASE)
   3-Hydroxymorphinan O-Glucuronide + H2O -> 3-Hydroxymorphinan + D-glucuronate  (cytosol)
   Genes: 868157.3.2091_56.peg

13. 4-Dehydroxytempol 1-O-Glucuronide beta-glucuronidase (4DH_TPNO_1GLC_GLCAASE)
   4-Dehydroxytempol 1-O-Glucuronide + H2O -> 4-Dehydroxytempol + D-glucuronate + H+  (cytosol)
   Genes: 868157.3.2091_56.peg

14. 4-OH-midazolam-glucuronide beta-glucuronidase (4HMDGLUC_GLCAASE)
   4-OH-midazolam-glucuronide + H2O -> 4-OH-midazolam + D-glucuronate  (cytosol)
   Genes: 868157.3.2091_56.peg

15. 4-Hydroxydiclofenac Glucuronide beta-glucuronidase (4OH_DCF_GLC_GLCAASE)
   4-Hydroxydiclofenac Glucuronide + H2O -> 4-Hydroxydiclofenac + D-glucuronate + H+  (cytosol)
   Genes: 868157.3.2091_56.peg

16. 4-Hydroxybenzyl Ketoprofen Glucuronide beta-glucuronidase (4OH_KP_GLC_GLCAASE)
   4-Hydroxybenzyl Ketoprofen Glucuronide + H2O -> 4-Hydroxybenzyl Ketoprofen + D-glucuronate + H+  (cytosol)
   Genes: 868157.3.2091_56.peg

17. 4-Hydroxy Levamisole Glucuronide beta-glucuronidase (4OH_LEVOLE_GLC_GLCAASE)
   4-Hydroxy Levamisole Glucuronide + H2O -> 4-Hydroxy Levamisole (M1) + D-glucuronate  (cytosol)
   Genes: 868157.3.2091_56.peg

18. 4-Hydroxymethamphetamine Glucuronide beta-glucuronidase (4OH_METH_GLC_GLCAASE)
   4-Hydroxymethamphetamine Glucuronide + H2O -> 4-Hydroxymethamphetamine + D-glucuronate + H+  (cytosol)
   Genes: 868157.3.2091_56.peg

19. 4-Hydroxypropranolol Glucuronide beta-glucuronidase (4OH_PROPL_GLC_GLCAASE)
   4-Hydroxypropranolol Glucuronide + H2O -> 4-Hydroxypropanolol + D-glucuronate  (cytosol)
   Genes: 868157.3.2091_56.peg

20. 4-Hydroxy Triazolam Glucuronide beta-glucuronidase (4OH_TRZ_GLC_GLCAASE)
   4-Hydroxy Triazolam Glucuronide + H2O -> 4-Hydroxytriazolam + D-glucuronate  (cytosol)
   Genes: 868157.3.2091_56.peg

21. 4-Hydroxyvoriconazole Glucuronide beta-glucuronidase (4OH_VCZ_GLC_GLCAASE)
   4-Hydroxyvoriconazole Glucuronide + H2O -> 4-Hydroxyvoriconazole + D-glucuronate + H+  (cytosol)
   Genes: 868157.3.2091_56.peg

22. 5-hydroxy-fluvastatin-glucuronide beta-glucuronidase (5OHFVSGLU_GLCAASE)
   5-hydroxy-fluvastatin-glucuronide + H2O -> 5-hydroxy-fluvastatin + D-glucuronate  (cytosol)
   Genes: 868157.3.2091_56.peg

23. 5-Hydroxy-Sulfapyridine-O-Glucuronide beta-glucuronidase (5OH_SULFP_GLC_GLCAASE)
   5-Hydroxy-Sulfapyridine-O-Glucuronide + H2O -> 5-Hydroxy-Sulfapyridine + D-glucuronate + H+  (cytosol)
   Genes: 868157.3.2091_56.peg

24. 6-beta-OH-gliclazide-glucuronide beta-glucuronidase (6BHGLZGLC_GLCAASE)
   6-beta-OH-gliclazide-glucuronide + H2O -> 6-beta-OH-gliclazide + D-glucuronate  (cytosol)
   Genes: 868157.3.2091_56.peg

25. 6-hydroxy-fluvastatin-glucuronide beta-glucuronidase (6OHFVSGLU_GLCAASE)
   6-hydroxy-fluvastatin-glucuronide + H2O -> 6-hydroxy-fluvastatin + D-glucuronate  (cytosol)
   Genes: 868157.3.2091_56.peg

26. 7-beta-OH-gliclazide beta-glucuronidase (7BHGLZ_GLCAASE)
   7-beta-OH-gliclazide-glucuronide + H2O -> 7-beta-OH-gliclazide + D-glucuronate  (cytosol)
   Genes: 868157.3.2091_56.peg

27. 7-hydroxy-Efavirenz Glucuronide beta-glucuronidase (7OH_EFV_GLC_GLCAASE)
   7-hydroxy-Efavirenz Glucuronide + H2O -> 7-hydroxy-Efavirenz + D-glucuronate + H+  (cytosol)
   Genes: 868157.3.2091_56.peg

28. 8 14-Dihydroxyefavirenz Glucuronide beta-glucuronidase (814DIOH_EFV_GLC_GLCAASE)
   8,14-Dihydroxyefavirenz Glucuronide + H2O -> 8,14-Dihydroxyefavirenz + D-glucuronate + H+  (cytosol)
   Genes: 868157.3.2091_56.peg

29. 8-hydroxy-Efavirenz Glucuronide beta-glucuronidase (8OH_EFV_GLC_GLCAASE)
   8-hydroxy-Efavirenz Glucuronide + H2O -> 8-hydroxy-Efavirenz + D-glucuronate + H+  (cytosol)
   Genes: 868157.3.2091_56.peg

30. 5-aminosalicylic acid acetylation (AC5ASAc)
   5-Aminosalicylic Acid (Mesalamine) + Acetyl-CoA -> N-Acetyl-5-Aminosalicylic Acid + CoA  (cytosol)
   Genes: 868157.3.720_48.peg

31. Acetaminophen glucuronide beta-glucuronidase (ACMPGLU_GLCAASE)
   Acetaminophen glucuronide + H2O -> acetaminophen/ paracetamol + D-glucuronate  (cytosol)
   Genes: 868157.3.2091_56.peg

32. Acetaminophen Glucuronide beta-glucuronidase (ACMP_GLC_GLCAASE)
   Acetaminophen Glucuronide + H2O -> acetaminophen/ paracetamol + D-glucuronate  (cytosol)
   Genes: 868157.3.2091_56.peg

33. Acetyl 4-Aminobenzoylglycine Glucuronide beta-glucuronidase (AC_AMN_B_GLY_GLC_GLCAASE)
   Acetyl 4-Aminobenzoylglycine Glucuronide + H2O -> Acetyl 4-Aminobenzoylglycine + D-glucuronate  (cytosol)
   Genes: 868157.3.2091_56.peg

34. Glycerone Phosphate Phosphohydrolase (Fostamatinib), periplasmatic (ALKP_R788epp)
   O2 [periplasm] + R788 (Fostamatinib) [periplasm] -> CO2 [periplasm] + H+ [cytosol] + phosphate [cytosol] + R406 [periplasm]

35. 4-Hydroxyalprazolam Glucuronide beta-glucuronidase (ALPZ_4OH_GLC_GLCAASE)
   4-Hydroxyalprazolam Glucuronide + H2O -> 4-Hydroxyalprazolam + D-glucuronate  (cytosol)
   Genes: 868157.3.2091_56.peg

36. Alpha-Hydroxyalprazolam Glucuronide beta-glucuronidase (ALPZ_AOH_GLC_GLCAASE)
   Alpha-Hydroxyalprazolam Glucuronide + H2O -> Alpha-Hydroxyalprazolam + D-glucuronate  (cytosol)
   Genes: 868157.3.2091_56.peg

37. Desmethylalfentanil Glucuronide (AM14 Glucuronide) beta-glucuronidase (AM14_GLC_GLCAASE)
   Desmethylalfentanil Glucuronide (AM14 Glucuronide) + H2O -> Desmethylalfentanil (AM14) + D-glucuronate + H+  (cytosol)
   Genes: 868157.3.2091_56.peg

38. AM1c-glucuronide (cyclosporine) beta-glucuronidase (AM1CGLC_GLCAASE)
   AM1c-glucuronide (cyclosporine) + H2O -> AM1c (cyclosporine) + D-glucuronate  (cytosol)
   Genes: 868157.3.2091_56.peg

39. N-(4-Hydroxyphenyl)Propanamide Glucuronide (AM5 Glucuronide) beta-glucuronidase (AM5_GLC_GLCAASE)
   N-(4-Hydroxyphenyl)Propanamide Glucuronide (AM5 Glucuronide) + H2O -> N-(4-Hydroxyphenyl)Propanamide (AM5) + D-glucuronate + H+  (cytosol)
   Genes: 868157.3.2091_56.peg

40. Desmethylnoralfentanil Glucuronide (AM6 Glucuronide) beta-glucuronidase (AM6_GLC_GLCAASE)
   Desmethylnoralfentanil Glucuronide (AM6 Glucuronide) + H2O -> Desmethylnoralfentanil (AM6) + D-glucuronate + H+  (cytosol)
   Genes: 868157.3.2091_56.peg

41. Carboxylamiodarone Glucuronide (M19) beta-glucuronidase (AMIO_C_GLC_GLCAASE)
   Carboxylamiodarone Glucuronide (M19) + H2O -> Carboxylamiodarone (M12) + D-glucuronate + H+  (cytosol)
   Genes: 868157.3.2091_56.peg

42. Amiodarone Glucuronide (M16) beta-glucuronidase (AMIO_GLC_GLCAASE)
   Amiodarone Glucuronide (M16) + H2O -> Amiodarone + D-glucuronate + H+  (cytosol)
   Genes: 868157.3.2091_56.peg

43. Amantadine M6 Glucuronide beta-glucuronidase (AMNTD_M6_GLC_GLCAASE)
   Amantadine M6 Glucuronide + H2O -> Oxidation Product Of M3 M6 + D-glucuronate  (cytosol)
   Genes: 868157.3.2091_56.peg

44. 4-Aminobenzoylglycine Glucuronide beta-glucuronidase (AMN_B_GLY_GLC_GLCAASE)
   4-Aminobenzoylglycine Glucuronide + H2O -> 4-Aminobenzoylglycine + D-glucuronate  (cytosol)
   Genes: 868157.3.2091_56.peg

45. atorvastatin-acyl-glucuronide / G2 beta-glucuronidase (ATVACYLGLUC_GLCAASE)
   atorvastatin-acyl-glucuronide / G2 -> atorvastatin-lactone + D-glucuronate  (cytosol)
   Genes: 868157.3.2091_56.peg

46. atorvastatin-ether-glucuronide -G1 beta-glucuronidase (ATVETHGLUC_GLCAASE)
   atorvastatin-ether-glucuronide -G1 + 2 H2O -> atorvastatin-acid + 2 D-glucuronate  (cytosol)
   Genes: 868157.3.2091_56.peg

47. atorvastatin-lactone-ether-glucuronide / G3 beta-glucuronidase (ATVLACGLUC_GLCAASE)
   atorvastatin-lactone-ether-glucuronide / G3 + H2O -> atorvastatin-lactone + D-glucuronate  (cytosol)
   Genes: 868157.3.2091_56.peg

48. Bis-(P-Hydroxy-Phenyl)-Pyridyl-2-Methane Glucuronide beta-glucuronidase (BHPM_GLC_GLCAASE)
   Bis-(P-Hydroxy-Phenyl)-Pyridyl-2-Methane Glucuronide + H2O -> (Bis-(P-Hydroxyphenyl)-Pyridyl-2-Methane + D-glucuronate + H+  (cytosol)
   Genes: 868157.3.2091_56.peg

49. BILR M10 beta-glucuronidase (BILR_M10_GLCAASE)
   BILR M10 + H2O -> BILR 355 + D-glucuronate + H+  (cytosol)
   Genes: 868157.3.2091_56.peg

50. BILR M12 beta-glucuronidase (BILR_M12_GLCAASE)
   BILR M12 + H2O -> BILR M7 + D-glucuronate + H+  (cytosol)
   Genes: 868157.3.2091_56.peg

51. BILR M15 beta-glucuronidase (BILR_M15_GLCAASE)
   BILR M15 + H2O -> BILR M14 + D-glucuronate + H+  (cytosol)
   Genes: 868157.3.2091_56.peg

52. BILR M16 beta-glucuronidase (BILR_M16_GLCAASE)
   BILR M16 + H2O -> BILR 355 + D-glucuronate + H+  (cytosol)
   Genes: 868157.3.2091_56.peg

53. Bosentan Glucuronide beta-glucuronidase (BSN_GLC_GLCAASE)
   Bosentan Glucuronide + H2O -> Bosentan + D-glucuronate + H+  (cytosol)
   Genes: 868157.3.2091_56.peg

54. Benzoic Acid Glucuronide beta-glucuronidase (BZ_GLC_GLCAASE)
   Benzoic Acid Glucuronide + H2O -> benzoate + D-glucuronate + H+  (cytosol)
   Genes: 868157.3.2091_56.peg

55. Chloramphenicol Microbiota nitroreduction, periplasmatic (CAP_NRepp)
   Chloramphenicol [periplasm] + H+ [cytosol] + NADPH [cytosol] <-> H2O [cytosol] + NADP+ [cytosol] + Nitrosochloramphenicol [periplasm]

56. S-carboxy ibuprofen beta-glucuronidase (CARIBUP_S_GLCAASE)
   S-carboxy ibuprofen glucuronide + H2O -> S-carboxy ibuprofen + D-glucuronate + H+  (cytosol)
   Genes: 868157.3.2091_56.peg

57. Carbamazepine Glucuronide beta-glucuronidase (CBZ_GLC_GLCAASE)
   Carbamazepine Glucuronide + H2O -> Carbamazepine + D-glucuronate  (cytosol)
   Genes: 868157.3.2091_56.peg

58. Cytochrome Cbb3 oxidase (Ubiquinol), periplasmatic (CCOuqpp)
   4 H+ [cytosol] + 0.5 O2 [cytosol] + Ubiquinol-8 [cytosol] -> H2O [cytosol] + 4 H+ [periplasm] + Ubiquinone-8 [cytosol]

59. CD6168 Glucuronide beta-glucuronidase (CD6168_GLC_GLCAASE)
   CD6168 Glucuronide + H2O -> CD6168 + D-glucuronate + 2 H+  (cytosol)
   Genes: 868157.3.2091_56.peg

60. Chloramphenicol 3-Glucuronide beta-glucuronidase (CHLPHNCL_GLC_GLCAASE)
   Chloramphenicol 3-Glucuronide + H2O -> Chloramphenicol + D-glucuronate  (cytosol)
   Genes: 868157.3.2091_56.peg

61. Carboxycelecoxib Glucuronide beta-glucuronidase (CLCXB_C_GLC_GLCAASE)
   Carboxycelecoxib Glucuronide + H2O -> Carboxycelecoxib + D-glucuronate + H+  (cytosol)
   Genes: 868157.3.2091_56.peg

62. Celecoxib Glucuronide beta-glucuronidase (CLCXB_GLC_GLCAASE)
   Celecoxib Glucuronide + H2O -> Celecoxib + D-glucuronate  (cytosol)
   Genes: 868157.3.2091_56.peg

63. Clopidogrel Acyl-Beta-D-Glucuronide beta-glucuronidase (CLOBI_GLC_GLCAASE)
   Clopidogrel Acyl-Beta-D-Glucuronide + H2O -> Clopidogrel Carboxylic Acid + D-glucuronate  (cytosol)
   Genes: 868157.3.2091_56.peg

64. cerivastatin-M1-glucuronide beta-glucuronidase (CVM1GLUC_GLCAASE)
   cerivastatin-M1-glucuronide + H2O -> cerivastatin-M1 + D-glucuronate  (cytosol)
   Genes: 868157.3.2091_56.peg

65. cerivastatin-M23-glucuronide beta-glucuronidase (CVM23GLUC_GLCAASE)
   cerivastatin-M23-glucuronide + H2O -> cerivastatin-M23 + D-glucuronate  (cytosol)
   Genes: 868157.3.2091_56.peg

66. Clonazepam Microbiota nitroreduction, periplasmatic (CZP_NRepp)
   Clonazepam [periplasm] + 3 H+ [cytosol] + 3 NADPH [cytosol] <-> 7-Aminoclonazepam [periplasm] + 2 H2O [cytosol] + 3 NADP+ [cytosol]

67. Deaminated Amiodarone Glucuronide (M14) beta-glucuronidase (DAA_GLC_GLCAASE)
   Deaminated Amiodarone Glucuronide (M14) + H2O -> Deaminated Amiodarone (M5) + D-glucuronate  (cytosol)
   Genes: 868157.3.2091_56.peg

68. Diclofenac Acyl Glucuronide beta-glucuronidase (DCF_GLC_GLCAASE)
   Diclofenac Acyl Glucuronide + H2O -> Diclofenac + D-glucuronate + H+  (cytosol)
   Genes: 868157.3.2091_56.peg

69. Di-N-Desethylamiodarone Glucuronide Conjugate (DDEA_Glc) beta-glucuronidase (DDEA_GLC_GLCAASE)
   Di-N-Desethylamiodarone Glucuronide Conjugate (DDEA_Glc) + H2O -> Di-N-Desethylamiodarone (DDEA) + D-glucuronate  (cytosol)
   Genes: 868157.3.2091_56.peg

70. Desmethylastemozole Glucuronide beta-glucuronidase (DES_ASTZL_GLC_GLCAASE)
   Desmethylastemozole Glucuronide + H2O -> Desmethylastemizole + D-glucuronate  (cytosol)
   Genes: 868157.3.2091_56.peg

71. Digoxin 16-Glucuronide beta-glucuronidase (DIGOXIN_GLC_GLCAASE)
   Digoxin 16-Glucuronide + H2O -> Digoxin + D-glucuronate + H+  (cytosol)
   Genes: 868157.3.2091_56.peg

72. Deleobuvir Glucuronide beta-glucuronidase (DLB_GLC_GLCAASE)
   Deleobuvir Glucuronide + H2O -> Deleobuvir + D-glucuronate + 2 H+  (cytosol)
   Genes: 868157.3.2091_56.peg

73. Donepezil Metabolite M11 beta-glucuronidase (DNPZ_M11_GLCAASE)
   Donepezil Metabolite M11 + H2O -> 6-O-Desmethyldonepezil + D-glucuronate  (cytosol)
   Genes: 868157.3.2091_56.peg

74. Donepezil Metabolite M12 beta-glucuronidase (DNPZ_M12_GLCAASE)
   Donepezil Metabolite M12 + H2O -> 5-O-Desmethyl Donepezil + D-glucuronate  (cytosol)
   Genes: 868157.3.2091_56.peg

75. Donepezil Metabolite M13 beta-glucuronidase (DNPZ_M13_GLCAASE)
   Donepezil Metabolite M13 + H2O -> Donepezil Metabolite M9 + D-glucuronate  (cytosol)
   Genes: 868157.3.2091_56.peg

76. Donepezil Metabolite M14 beta-glucuronidase (DNPZ_M14_GLCAASE)
   Donepezil Metabolite M14 + H2O -> Donepezil Metabolite M9 + D-glucuronate  (cytosol)
   Genes: 868157.3.2091_56.peg

77. Etravarine Dihydroxylated Glucuronide beta-glucuronidase (DOH_ETR_GLC_GLCAASE)
   Etravarine Dihydroxylated Glucuronide + H2O -> Etravarine Dihydroxylated (M4, M5, M6) + D-glucuronate + H+  (cytosol)
   Genes: 868157.3.2091_56.peg

78. Dihydroxyvoriconazole Glucuronide beta-glucuronidase (DOH_VCZ_GLC_GLCAASE)
   Dihydroxyvoriconazole Glucuronide + H2O -> Dihydroxyvoriconazole + D-glucuronate + H+  (cytosol)
   Genes: 868157.3.2091_56.peg

79. Dextrorphan O-Glucuronide beta-glucuronidase (DXO_GLC_GLCAASE)
   Dextrorphan O-Glucuronide + H2O -> Dextrorphan + D-glucuronate + H+  (cytosol)
   Genes: 868157.3.2091_56.peg

80. Efavirenz Glucuronide beta-glucuronidase (EFV_GLC_GLCAASE)
   Efavirenz Glucuronide + H2O -> Efavirenz + D-glucuronate + H+  (cytosol)
   Genes: 868157.3.2091_56.peg

81. Eltrombopag Glucuronide (M2) beta-glucuronidase (ELTR_GLC_GLCAASE)
   Eltrombopag Glucuronide (M2) + H2O -> Eltrombopag + D-glucuronate + H+  (cytosol)
   Genes: 868157.3.2091_56.peg

82. Eltrombopag M4 (Glucuronide Conjugate) beta-glucuronidase (ELTR_M4_GLCAASE)
   Eltrombopag M4 (Glucuronide Conjugate) + H2O -> D-glucuronate + H+ + Sb_Y (Intermediate Of M4)  (cytosol)
   Genes: 868157.3.2091_56.peg

83. Estradiol-17-glucuronide beta-glucuronidase (ESTRADIOLGLC_GLCAASE)
   17beta-estradiol 3-glucosiduronic acid + H2O -> Estradiol c + D-glucuronate + H+  (cytosol)
   Genes: 868157.3.2091_56.peg

84. Estriol-16-glucuronide beta-glucuronidase (ESTRIOLGLC_GLCAASE)
   16-Glucuronide-estriol + H2O -> Estriol c + D-glucuronate + H+  (cytosol)
   Genes: 868157.3.2091_56.peg

85. Estrone-3-glucuronide beta-glucuronidase (ESTRONEGLC_GLCAASE)
   estrone 3-glucosiduronic acid + H2O -> Estrone cytosol + D-glucuronate + H+  (cytosol)
   Genes: 868157.3.2091_56.peg

86. Ezetimibe Glucuronide beta-glucuronidase (EZTMB_GLC_GLCAASE)
   Ezetimibe Glucuronide + H2O -> Ezetimibe + D-glucuronate  (cytosol)
   Genes: 868157.3.2091_56.peg

87. Cytosine Deaminase (5-Fluorocytosine) (FCSND)
   5-Fluorocytosine + H2O + H+ -> 5-Fluorouracil + Ammonium  (cytosol)
   Genes: 868157.3.502.peg

88. Cytosine Deaminase (5-Fluorocytosine), periplasmatic (FCSNDepp)
   5-Fluorocytosine + H2O + H+ -> 5-Fluorouracil + Ammonium  (periplasm)

89. fluvstatin-glucuronide beta-glucuronidase (FVSGLUC_GLCAASE)
   fluvstatin-glucuronide + H2O -> fluvastatin + D-glucuronate  (cytosol)
   Genes: 868157.3.2091_56.peg

90. des-isopropyl-dihydro-fluvastatin-tetranor-glucuronide beta-glucuronidase (FVSTETGLU_GLCAASE)
   des-isopropyl-dihydro-fluvastatin-tetranor-glucuronide + H2O -> des-isopropyl-dihydro-fluvastatin-tetranor + D-glucuronate  (cytosol)
   Genes: 868157.3.2091_56.peg

91. Galantamine Glucuronide beta-glucuronidase (GLTMN_GLC_GLCAASE)
   Galantamine Glucuronide + H2O -> D-glucuronate + Galantamine  (cytosol)
   Genes: 868157.3.2091_56.peg

92. Gemfibrozil 1-O-Beta-Glucuronide beta-glucuronidase (GMFL_GLC_GLCAASE)
   Gemfibrozil 1-O-Beta-Glucuronide + H2O -> D-glucuronate + Gemfibrozil + H+  (cytosol)
   Genes: 868157.3.2091_56.peg

93. M3 Glucuronide beta-glucuronidase (GMFL_MIII_GLC_GLCAASE)
   M3 Glucuronide + H2O -> D-glucuronate + Gemfibrozil M3 (Benzoic Acid Metabolite) + H+  (cytosol)
   Genes: 868157.3.2091_56.peg

94. M2 Glucuronide beta-glucuronidase (GMFL_MII_GLC_GLCAASE)
   M2 Glucuronide + H2O -> D-glucuronate + Gemfibrozil M2 (Benzyl Alcohol Metabolite) + H+  (cytosol)
   Genes: 868157.3.2091_56.peg

95. M1 Glucuronide beta-glucuronidase (GMFL_MI_GLC_GLCAASE)
   M1 Glucuronide + H2O -> D-glucuronate + Gemfibrozil M1 (4-Ring Hydroxylated Metabolite) + H+  (cytosol)
   Genes: 868157.3.2091_56.peg

96. glucuronide-thiomethyl-acetaminophen conjugate beta-glucuronidase (GTACMP_GLCAASE)
   glucuronide-thiomethyl-acetaminophen conjugate + H2O -> D-glucuronate + thiomethyl-conjugate-acetaminophen  (cytosol)
   Genes: 868157.3.2091_56.peg

97. H+/K+ Gastric/Non-Gastric P-ATPase And ABC ATPase, periplasmatic (HKtpp), EC 3.6.3.10, 3.6.3.12
   ATP [cytosol] + H2O [cytosol] + potassium [periplasm] -> ADP [cytosol] + H+ [periplasm] + potassium [cytosol] + phosphate [cytosol]

98. Hesperetin 3 7-Diglucuronide beta-glucuronidase (HST_37_DIGLC_GLCAASE)
   H2O + Hesperetin 3,7-Diglucuronide -> D-glucuronate + Hesperetin 7-O-Glucuronide (Aglycone Of Hesperidin)  (cytosol)
   Genes: 868157.3.2091_56.peg

99. Hesperetin 7-O-Glucuronide (Aglycone Of Hesperidin) beta-glucuronidase (HST_7_GLC_GLCAASE)
   H2O + Hesperetin 7-O-Glucuronide (Aglycone Of Hesperidin) -> D-glucuronate + Hesperetin  (cytosol)
   Genes: 868157.3.2091_56.peg

100. Hesperetin 3 7-Diglucuronide beta-glucuronidase (HST_37_DIGLC_GLCAASE2)
   H2O + Hesperetin 3,7-Diglucuronide -> D-glucuronate + Hesperetin 3-O-Glucuronide (Aglycone Of Hesperidin)  (cytosol)
   Genes: 868157.3.2091_56.peg

101. Hesperetin 3-O-Glucuronide (Aglycone Of Hesperidin) beta-glucuronidase (HST_3_GLC_GLCAASE)
   H2O + Hesperetin 3-O-Glucuronide (Aglycone Of Hesperidin) -> D-glucuronate + Hesperetin  (cytosol)
   Genes: 868157.3.2091_56.peg

102. Hesperetin 3-O-Glucuronide 7-Sulfate beta-glucuronidase (HST_3GLC_7S_GLCAASE)
   H2O + Hesperetin 3-O-Glucuronide 7-Sulfate -> D-glucuronate + H+ + Hesperetin 7-O-Sulfate  (cytosol)
   Genes: 868157.3.2091_56.peg

103. Hesperetin 7-O-Glucuronide 3-Sulfate beta-glucuronidase (HST_7GLC_3S_GLCAASE)
   H2O + Hesperetin 7-O-Glucuronide 3-Sulfate -> D-glucuronate + H+ + Hesperetin 3-O-Sulfate  (cytosol)
   Genes: 868157.3.2091_56.peg

104. ibuprofen acyl glucuronide beta-glucuronidase (IBUPGLUC_GLCAASE)
   H2O + ibuprofen acyl glucuronide -> D-glucuronate + H+ + ibuprofen-S  (cytosol)
   Genes: 868157.3.2091_56.peg

105. Indomethacin Glucuronide beta-glucuronidase (IMN_GLC_GLCAASE)
   H2O + Indomethacin Glucuronide -> D-glucuronate + H+ + Indomethacin  (cytosol)
   Genes: 868157.3.2091_56.peg

106. Indanyl Glucuronide M1 beta-glucuronidase (INV_M1_GLCAASE)
   H2O + Indanyl Glucuronide M1 -> D-glucuronate + H+ + Indinavir  (cytosol)
   Genes: 868157.3.2091_56.peg

107. 5-aminosalicylic acid acetylation (ISNZDAc)
   Acetyl-CoA + Isoniazid <-> N-Acetylisoniazid + CoA  (cytosol)
   Genes: 868157.3.720_48.peg

108. Isosorbide 5-Mononitrate 2-Beta-D-Glucuronide beta-glucuronidase (ISOSORBIDE_5MN_GLC_GLCAASE)
   H2O + Isosorbide 5-Mononitrate 2-Beta-D-Glucuronide -> D-glucuronate + Isosorbide 5-Mononitrate  (cytosol)
   Genes: 868157.3.2091_56.peg

109. Ketoprofen Glucuronide beta-glucuronidase (KPROFEN_GLC_GLCAASE)
   H2O + Ketoprofen Glucuronide -> D-glucuronate + H+ + Ketoprofen (2-(3-Benzoylphenyl)Propionic Acid)  (cytosol)
   Genes: 868157.3.2091_56.peg

110. Losartan-N1-glucuronide beta-glucuronidase (LSTN1GLUC_GLCAASE)
   H2O + Losartan-N1-glucuronide -> D-glucuronate + H+ + Losartan  (cytosol)
   Genes: 868157.3.2091_56.peg

111. Losartan-M4 (glucuronide derivative) beta-glucuronidase (LSTNM4_GLCAASE)
   H2O + Losartan-M4 (glucuronide derivative) -> D-glucuronate + H+ + Losartan-E3174/ losartan-M6  (cytosol)
   Genes: 868157.3.2091_56.peg

112. Losartan-N2-glucuronide / Losartan-M7 beta-glucuronidase (LSTNM7_GLCAASE)
   H2O + Losartan-N2-glucuronide / Losartan-M7 -> D-glucuronate + H+ + Losartan  (cytosol)
   Genes: 868157.3.2091_56.peg

113. Midazolam-glucuronide beta-glucuronidase (MDZGLC_GLCAASE)
   H2O + Midazolam-Glucuronide -> D-glucuronate + H+ + Midazolam  (cytosol)
   Genes: 868157.3.2091_56.peg

114. Midazolam Glucuronide beta-glucuronidase (MDZ_GLC_GLCAASE)
   H2O + Midazolam Glucuronide -> D-glucuronate + Midazolam  (cytosol)
   Genes: 868157.3.2091_56.peg

115. Misonidazole Glucuronide beta-glucuronidase (MISO_GLC_GLCAASE)
   H2O + Misonidazole Glucuronide -> D-glucuronate + Misonidazole  (cytosol)
   Genes: 868157.3.2091_56.peg

116. Morphine 3-Glucuronide beta-glucuronidase (MRPHN_3GLC_GLCAASE)
   H2O + Morphine 3-Glucuronide -> D-glucuronate + H+ + Morphine  (cytosol)
   Genes: 868157.3.2091_56.peg

117. Morphine 6-Glucuronide beta-glucuronidase (MRPHN_6GLC_GLCAASE)
   H2O + Morphine 6-Glucuronide -> D-glucuronate + H+ + Morphine  (cytosol)
   Genes: 868157.3.2091_56.peg

118. Metronidazole Beta-D-Glucuronide beta-glucuronidase (MTZ_GLC_GLCAASE)
   H2O + Metronidazole Beta-D-Glucuronide -> D-glucuronate + Metronidazole  (cytosol)
   Genes: 868157.3.2091_56.peg

119. Nisoldipine (M5) Glucuronide beta-glucuronidase (NSLDP_M5_GLC_GLCAASE)
   H2O + Nisoldipine (M5) Glucuronide -> D-glucuronate + H+ + Nisoldipine (M5)  (cytosol)
   Genes: 868157.3.2091_56.peg

120. Norverapamil Glucuronide beta-glucuronidase (NVERP_GLC_GLCAASE)
   H2O + H+ + Norverapamil Glucuronide -> D-glucuronate + Norverapamil  (cytosol)
   Genes: 868157.3.2091_56.peg

121. beta-glucuronidase reaction product export Norverapamil, periplasmatic (NVERPtepp)
   Norverapamil [cytosol] -> Norverapamil [periplasm]

122. Nitrazepam Microbiota nitroreduction, periplasmatic (NZP_NRepp)
   3 H+ [periplasm] + 3 NADPH [cytosol] + Nitrazepam, Benzalin, Neozepam [periplasm] <-> 7-Amino Nitrozepam [periplasm] + 2 H2O [periplasm] + 3 NADP+ [cytosol]

123. N-Hydroxylated Phenacetin Glucuronide beta-glucuronidase (N_OH_PHTN_GLC_GLCAASE)
   N-Hydroxylated Phenacetin Glucuronide + H2O -> N-Hydroxylated Phenacetin + D-glucuronate  (cytosol)
   Genes: 868157.3.2091_56.peg

124. O-Desmethylepigalantamine Glucuronide beta-glucuronidase (ODSM_EGLTMN_GLC_GLCAASE)
   H2O + O-Desmethylepigalantamine Glucuronide -> D-glucuronate + O-Desmethylepigalantamine  (cytosol)
   Genes: 868157.3.2091_56.peg

125. O-Desmethylgalantamine Glucuronide beta-glucuronidase (ODSM_GLTMN_GLC_GLCAASE)
   H2O + O-Desmethylgalantamine Glucuronide -> D-glucuronate + O-Desmethylgalantamine  (cytosol)
   Genes: 868157.3.2091_56.peg

126. Etravarine Monohydroxylated Glucuronide (M7) beta-glucuronidase (OH_ETR_GLC_GLCAASE)
   H2O + Etravarine Monohydroxylated Glucuronide (M7) -> D-glucuronate + H+ + Etravarine Monohydroxylated (M1, M2, M3)  (cytosol)
   Genes: 868157.3.2091_56.peg

127. Phenobarbital O-Glucuronide beta-glucuronidase (OH_PBL_GLC_GLCAASE)
   H2O + Phenobarbital O-Glucuronide -> D-glucuronate + P-Hydroxyphenobarbital  (cytosol)
   Genes: 868157.3.2091_56.peg

128. 3-(3-Hydroxyphenyl)Propionate Glucuronide beta-glucuronidase (PHPPA_GLC_GLCAASE)
   H2O + 3-(3-Hydroxyphenyl)Propionate Glucuronide -> D-glucuronate + p-hydroxyphenylpropionic acid  (cytosol)
   Genes: 868157.3.2091_56.peg

129. Phenacetin Glucuronide beta-glucuronidase (PHTN_GLC_GLCAASE)
   H2O + Phenacetin Glucuronide -> N-Hydroxylated Phenacetin + D-glucuronate  (cytosol)
   Genes: 868157.3.2091_56.peg

130. Probenecid Acyl Beta-D-Glucuronide beta-glucuronidase (PROB_GLC_GLCAASE)
   H2O + Probenecid Acyl Beta-D-Glucuronide -> D-glucuronate + H+ + Probenecid  (cytosol)
   Genes: 868157.3.2091_56.peg

131. Prontosil Glucuronide beta-glucuronidase (PRONT_GLC_GLCAASE)
   H2O + Prontosil Glucuronide -> D-glucuronate + Prontosil  (cytosol)
   Genes: 868157.3.2091_56.peg

132. Propranolol Glucuronide beta-glucuronidase (PROPL_GLC_GLCAASE)
   H2O + Propranolol Glucuronide -> D-glucuronate + Propranolol  (cytosol)
   Genes: 868157.3.2091_56.peg

133. Paroxetine Mii Glucuronide beta-glucuronidase (PRX_MII_GLC_GLCAASE)
   H2O + Paroxetine Mii Glucuronide -> D-glucuronate + H+ + Paroxetine Mii  (cytosol)
   Genes: 868157.3.2091_56.peg

134. Paroxetine Mi Glucuronide beta-glucuronidase (PRX_MI_GLC_GLCAASE)
   H2O + Paroxetine Mi Glucuronide -> D-glucuronate + H+ + Paroxetine Mi  (cytosol)
   Genes: 868157.3.2091_56.peg

135. pitavastatin-glucuronide beta-glucuronidase (PTVSTGLUC_GLCAASE)
   2 H2O + pitavastatin-glucuronide -> 2 D-glucuronate + 2 H+ + pitavastatin  (cytosol)
   Genes: 868157.3.2091_56.peg

136. pravastatin glucuronide beta-glucuronidase (PVSGLUC_GLCAASE)
   H2O + pravastatin glucuronide -> D-glucuronate + pravastatin  (cytosol)
   Genes: 868157.3.2091_56.peg

137. Lactam N-Glucuronide Of R406 beta-glucuronidase (R406_GLC_GLCAASE)
   H2O + Lactam N-Glucuronide Of R406 -> D-glucuronate + H+ + R406  (cytosol)
   Genes: 868157.3.2091_56.peg

138. Glucuronide R529 beta-glucuronidase (R529_GLC_GLCAASE)
   H2O + Glucuronide R529 -> D-glucuronate + H+ + R529  (cytosol)
   Genes: 868157.3.2091_56.peg

139. Regorafenib-glucuronide beta-glucuronidase (REGFNB_GLC_GLCAASE)
   H2O + regorafenib-N-ß-glucuronide -> D-glucuronate + H+ + Regorafenib  (cytosol)
   Genes: 868157.3.2091_56.peg

140. Repaglinide Acyl-Beta-D-Glucuronide beta-glucuronidase (REP_GLC_GLCAASE)
   H2O + Repaglinide Acyl-Beta-D-Glucuronide -> D-glucuronate + H+ + Repaglinide  (cytosol)
   Genes: 868157.3.2091_56.peg

141. SKF 104557 Carbamyl Glucuronide beta-glucuronidase (RPN_104557_CB_GLC_GLCAASE)
   H2O + SKF 104557 Carbamyl Glucuronide -> CO2 + D-glucuronate + H+ + SKF 104557 (N-Despropyl Ropinirole)  (cytosol)
   Genes: 868157.3.2091_56.peg

142. SKF 96990 Glucuronide beta-glucuronidase (RPN_96990_GLC_GLCAASE)
   H2O + SKF 96990 Glucuronide -> D-glucuronate + SKF 96990  (cytosol)
   Genes: 868157.3.2091_56.peg

143. SKF 89124 Glucuronide beta-glucuronidase (RPN_OH_GLC_GLCAASE)
   H2O + SKF 89124 Glucuronide -> D-glucuronate + Hydroxy Ropinirole  (cytosol)
   Genes: 868157.3.2091_56.peg

144. rosuvastatin-glucuronide beta-glucuronidase (RSVGLUC_GLCAASE)
   2 H2O + rosuvastatin-glucuronide -> 2 D-glucuronate + 2 H+ + rosuvastatin  (cytosol)
   Genes: 868157.3.2091_56.peg

145. R-6-Hydroxywarfarin Glucuronate beta-glucuronidase (R_6OH_WARF_GLC_GLCAASE)
   R-6-Hydroxywarfarin Glucuronate + H2O -> R-6-Hydroxywarfarin + D-glucuronate + 2 H+  (cytosol)
   Genes: 868157.3.2091_56.peg

146. R-7-Hydroxy Warfarin Glucuronate beta-glucuronidase (R_7OH_WARF_GLC_GLCAASE)
   R-7-Hydroxy Warfarin Glucuronate + H2O -> R-7-Hydroxywarfarin + D-glucuronate + 2 H+  (cytosol)
   Genes: 868157.3.2091_56.peg

147. R-8-Hydroxywarfarin Glucuronate beta-glucuronidase (R_8OH_WARF_GLC_GLCAASE)
   R-8-Hydroxywarfarin Glucuronate + H2O -> R-8-Hydroxywarfarin + D-glucuronate + 2 H+  (cytosol)
   Genes: 868157.3.2091_56.peg

148. SCH 488128 beta-glucuronidase (SCH_488128_GLCAASE)
   H2O + SCH 488128 -> Ezetimibe + D-glucuronate  (cytosol)
   Genes: 868157.3.2091_56.peg

149. SCH 57871 Glucuronide beta-glucuronidase (SCH_57871_GLC_GLCAASE)
   H2O + SCH 57871 Glucuronide -> D-glucuronate + SCH 57871  (cytosol)
   Genes: 868157.3.2091_56.peg

150. Selenate reductase (2-demethylmenaquinone), periplasmatic (SELRdmqpp)
   2-Demethylmenaquinol 8 [cytosol] + selenate [periplasm] -> 2-Demethylmenaquinone 8 [cytosol] + H2O [periplasm] + selenite [periplasm]

151. Selenate reductase (Menaquinol), periplasmatic (SELRmqpp)
   Menaquinol 8 [cytosol] + selenate [periplasm] -> H2O [periplasm] + Menaquinone 8 [cytosol] + selenite [periplasm]

152. Nw 1689 Acyl Glucuronide beta-glucuronidase (SFND_1689_GLC_GLCAASE)
   H2O + Nw 1689 Acyl Glucuronide -> D-glucuronate + H+ + Nw 1689 (N-Dealkylated Safinamide)  (cytosol)
   Genes: 868157.3.2091_56.peg

153. Sulfathiazole Glucuronide beta-glucuronidase (SFTZ_GLC_GLCAASE)
   H2O + Sulfathiazole Glucuronide -> D-glucuronate + Sulfathiazole  (cytosol)
   Genes: 868157.3.2091_56.peg

154. simvastatin-acyl-glucuronide beta-glucuronidase (SIMVGLUC_GLCAASE)
   H2O + simvastatin-acyl-glucuronide -> D-glucuronate + H+ + simvastatin dihydroxy acid form  (cytosol)
   Genes: 868157.3.2091_56.peg

155. 2-Sulfamoylacetylphenol Glucuronide beta-glucuronidase (SMAP_GLC_GLCAASE)
   H2O + 2-Sulfamoylacetylphenol Glucuronide -> D-glucuronate + H+ + 2-Sulfamoylacetylphenol  (cytosol)
   Genes: 868157.3.2091_56.peg

156. SN38 glucuronide beta-glucuronidase (SN38G_GLCAASE)
   H2O + SN38 glucuronide -> D-glucuronate + H+ + SN-38  (cytosol)
   Genes: 868157.3.2091_56.peg

157. Sulfinpyrazone Glucuronide beta-glucuronidase (SPZ_GLC_GLCAASE)
   H2O + Sulfinpyrazone Glucuronide -> D-glucuronate + Sulfinpyrazone  (cytosol)
   Genes: 868157.3.2091_56.peg

158. Sulfinpyrazone Sulfone Glucuronide beta-glucuronidase (SPZ_SFN_GLC_GLCAASE)
   H2O + Sulfinpyrazone Sulfone Glucuronide -> D-glucuronate + Sulfinpyrazone Sulfone  (cytosol)
   Genes: 868157.3.2091_56.peg

159. Sitagliptin M3 (Ether Glucuronide Conjugate Of A Hydroxylated Derivative) beta-glucuronidase (STG_M3_GLCAASE)
   H2O + Sitagliptin M3 (Ether Glucuronide Conjugate Of A Hydroxylated Derivative) -> D-glucuronate + Sitagliptin  (cytosol)
   Genes: 868157.3.2091_56.peg

160. Sitagliptin M4 (N-Carbomyl Glucuronide Conjugate) beta-glucuronidase (STG_M4_GLCAASE)
   H2O + H+ + Sitagliptin M4 (N-Carbomyl Glucuronide Conjugate) -> CO2 + D-glucuronate + Sitagliptin  (cytosol)
   Genes: 868157.3.2091_56.peg

161. S-4-Hydroxywarfarin Glucuronate beta-glucuronidase (S_4OH_WARF_GLC_GLCAASE)
   S-4-Hydroxywarfarin Glucuronate + H2O -> S-4-Hydroxywarfarin + D-glucuronate + 2 H+  (cytosol)
   Genes: 868157.3.2091_56.peg

162. S-6-Hydroxywarfarin Glucuronate beta-glucuronidase (S_6OH_WARF_GLC_GLCAASE)
   S-6-Hydroxywarfarin Glucuronate + H2O -> S-6-Hydroxywarfarin + D-glucuronate + 2 H+  (cytosol)
   Genes: 868157.3.2091_56.peg

163. N-(2-Methyl-3-Chlorophenyl)-Anthranilic Acid beta-glucuronidase (TAT_GLCAASE)
   H2O + N-(2-Methyl-3-Chlorophenyl)-Anthranilic Acid -> D-glucuronate + H+ + Tolfenamic Acid  (cytosol)
   Genes: 868157.3.2091_56.peg

164. Troglitazone Glucuronide beta-glucuronidase (TGZ_GLC_GLCAASE)
   H2O + Troglitazone Glucuronide -> D-glucuronate + Troglitazone  (cytosol)
   Genes: 868157.3.2091_56.peg

165. NAD(P) transhydrogenase, periplasmatic (THD2pp), EC 1.6.1.1
   2 H+ [periplasm] + NADH [cytosol] + NADP+ [cytosol] -> 2 H+ [cytosol] + NAD+ [cytosol] + NADPH [cytosol]

166. N-(2-Hydroxymethyl-3-Chlorophenyl)-Anthranilic Acid beta-glucuronidase (TLF_A_M1_GLCAASE)
   H2O + N-(2-Hydroxymethyl-3-Chlorophenyl)-Anthranilic Acid -> D-glucuronate + H+ + Tolfenamic Acid 2  (cytosol)
   Genes: 868157.3.2091_56.peg

167. N-(2-Hydroxymethyl-3-Chloro-4-Hydroxyphenyl)-Anthranilic Acid beta-glucuronidase (TLF_A_M2_GLCAASE)
   H2O + N-(2-Hydroxymethyl-3-Chloro-4-Hydroxyphenyl)-Anthranilic Acid -> D-glucuronate + H+ + Tolfenamic Acid 2A  (cytosol)
   Genes: 868157.3.2091_56.peg

168. N-(2-Formyl-3-Chlorophenyl) Anthranilic Acid beta-glucuronidase (TLF_A_M3_GLCAASE)
   H2O + N-(2-Formyl-3-Chlorophenyl) Anthranilic Acid -> D-glucuronate + H+ + Tolfenamic Acid 3  (cytosol)
   Genes: 868157.3.2091_56.peg

169. Tolfenamic Acid M4A beta-glucuronidase (TLF_A_M4A_GLCAASE)
   H2O + Tolfenamic Acid M4A -> D-glucuronate + H+ + Tolfenamic Acid 1A  (cytosol)
   Genes: 868157.3.2091_56.peg

170. N-(2-Methyl-3- Chloro-4-Hydroxyphenyl)-Anthranilic Acid beta-glucuronidase (TLF_A_M4_GLCAASE)
   H2O + N-(2-Methyl-3- Chloro-4-Hydroxyphenyl)-Anthranilic Acid -> D-glucuronate + H+ + Tolfenamic Acid 1A  (cytosol)
   Genes: 868157.3.2091_56.peg

171. Tolfenamic Acid M5A beta-glucuronidase (TLF_A_M5A_GLCAASE)
   H2O + Tolfenamic Acid M5A -> D-glucuronate + Tolfenamic Acid 1B  (cytosol)
   Genes: 868157.3.2091_56.peg

172. Tolfenamic Acid M5B beta-glucuronidase (TLF_A_M5B_GLCAASE)
   H2O + Tolfenamic Acid M5B -> D-glucuronate + N-(2-Methyl-3-Chloro-5-Hydroxyphenyl)-Anthranilic Acid  (cytosol)
   Genes: 868157.3.2091_56.peg

173. N-(2-Methyl-3-Chloro-5-Hydroxyphenyl)-Anthranilic Acid beta-glucuronidase (TLF_A_M5_GLCAASE)
   H2O + N-(2-Methyl-3-Chloro-5-Hydroxyphenyl)-Anthranilic Acid -> D-glucuronate + H+ + Tolfenamic Acid 1B  (cytosol)
   Genes: 868157.3.2091_56.peg

174. N-(2-Carboxy-3-Chlorophenyl)-Anthranilic Acid beta-glucuronidase (TLF_A_M6_GLCAASE)
   H2O + N-(2-Carboxy-3-Chlorophenyl)-Anthranilic Acid -> D-glucuronate + H+ + Tolfenamic Acid 4  (cytosol)
   Genes: 868157.3.2091_56.peg

175. N-(2-Methyl-3-Chloro-4-Metoxyphenyl)-Anthranilic Acid beta-glucuronidase (TLF_A_M9_GLCAASE)
   H2O + N-(2-Methyl-3-Chloro-4-Metoxyphenyl)-Anthranilic Acid -> D-glucuronate + H+ + Tolfenamic Acid 1X  (cytosol)
   Genes: 868157.3.2091_56.peg

176. Telmisartan Glucuronide beta-glucuronidase (TLMS_GLC_GLCAASE)
   H2O + Telmisartan Glucuronide -> D-glucuronate + H+ + Telmisartan  (cytosol)
   Genes: 868157.3.2091_56.peg

177. Tolcapone N-Acetyl Amino Glucuronide beta-glucuronidase (TOLCP_AC_GLC_GLCAASE)
   H2O + Tolcapone N-Acetyl Amino Glucuronide -> D-glucuronate + Tolcapone N-Acetyl Amino Metabolite  (cytosol)
   Genes: 868157.3.2091_56.peg

178. Tolcapone Amine Glucuronide beta-glucuronidase (TOLCP_AM_GLC_GLCAASE)
   H2O + Tolcapone Amine Glucuronide -> D-glucuronate + Tolcapone Amine Derivative  (cytosol)
   Genes: 868157.3.2091_56.peg

179. Tolcapone 3-Beta-D-Glucuronide beta-glucuronidase (TOLCP_GLC_GLCAASE)
   H2O + Tolcapone 3-Beta-D-Glucuronide -> D-glucuronate + Tolcapone  (cytosol)
   Genes: 868157.3.2091_56.peg

180. Tempol 1-O-Glucuronide And 4-O-Glucoside beta-glucuronidase (TPNO_1GLC_4G_GLCAASE)
   H2O + Tempol 1-O-Glucuronide And 4-O-Glucoside -> D-glucuronate + H+ + Tempol 4-O-Glucoside  (cytosol)
   Genes: 868157.3.2091_56.peg

181. Tempol 4-O-Glucuronide beta-glucuronidase (TPNO_4GLC_GLCAASE)
   H2O + Tempol 4-O-Glucuronide -> D-glucuronate + H+ + Tempol Hydroxylamine  (cytosol)
   Genes: 868157.3.2091_56.peg

182. thiomethyl-sulphoxide-acetaminophen-glucuronide beta-glucuronidase (TSACMGLUC_GLCAASE)
   H2O + thiomethyl-sulphoxide-acetaminophen-glucuronide -> D-glucuronate + thiomethyl-sulphoxide-conjugate-acetaminophen  (cytosol)
   Genes: 868157.3.2091_56.peg

183. Eltrombopag M3 (Glucuronide Conjugate) beta-glucuronidase (ELTR_M3_GLCAASE)
   2 S-Adenosyl-L-homocysteine + Eltrombopag M3 (Glucuronide Conjugate) + 4 H+ + 2 NADH -> 2 S-Adenosyl-L-methionine + D-glucuronate + 2 NAD+ + Sb-611855 (Intermediate Of M3)  (cytosol)
   Genes: 868157.3.2091_56.peg

184. glucuronide-conjugate of 3-methoxy-acetaminophen beta-glucuronidase (GLC3MEACP_GLCAASE)
   S-Adenosyl-L-methionine + glucuronide-conjugate of 3-methoxy-acetaminophen + H2O -> 3-methoxy-acetaminophen + S-Adenosyl-L-homocysteine + D-glucuronate + H+  (cytosol)
   Genes: 868157.3.2091_56.peg

Genes: 868157.3.2091_56.peg, 868157.3.720_48.peg, 868157.3.502.peg